Cardiolipin Biosynthesis CL(11:0/16:0/i-17:0/i-17:0) (PW186516)

Organism: Homo sapiens
Category: Metabolic

Summary
Cardiolipin (CL) is an important component of the inner mitochondrial membrane where it constitutes about 20% of the total lipid composition. It is essential for the optimal function of numerous enzymes that are involved in mitochondrial energy metabolism (Wikipedia). Cardiolipin biosynthesis occurs mainly in the mitochondria, but there also exists an alternative synthesis route for CDP-diacylglycerol that takes place in the endoplasmic reticulum. This second route may supplement this pathway. All membrane-localized enzymes are coloured dark green in the image. First, dihydroxyacetone phosphate (or glycerone phosphate) from glycolysis is used by the cytosolic enzyme glycerol-3-phosphate dehydrogenase [NAD(+)] to synthesize sn-glycerol 3-phosphate. Second, the mitochondrial outer membrane enzyme glycerol-3-phosphate acyltransferase esterifies an acyl-group to the sn-1 position of sn-glycerol 3-phosphate to form 1-acyl-sn-glycerol 3-phosphate (lysophosphatidic acid or LPA). Third, the enzyme 1-acyl-sn-glycerol-3-phosphate acyltransferase converts LPA into phosphatidic acid (PA or 1,2-diacyl-sn-glycerol 3-phosphate) by esterifying an acyl-group to the sn-2 position of the glycerol backbone. PA is then transferred to the inner mitochondrial membrane to continue cardiolipin synthesis. Fourth, magnesium-dependent phosphatidate cytidylyltransferase catalyzes the conversion of PA into CDP-diacylglycerol. Fifth, CDP-diacylglycerol--glycerol-3-phosphate 3-phosphatidyltransferase synthesizes phosphatidylglycerophosphate (PGP). Sixth, phosphatidylglycerophosphatase and protein-tyrosine phosphatase dephosphorylates PGP to form phosphatidylglycerol (PG). Last, cardiolipin synthase catalyzes the synthesis of cardiolipin by transferring a phosphatidyl group from a second CDP-diacylglycerol to PG. It requires a divalent metal cation cofactor.

Proteins
Glycerol-3-phosphate dehydrogenase [NAD(+)], cytoplasmic (GPD1, P21695); 1-Acyl-sn-glycerol-3-phosphate acyltransferase epsilon (AGPAT5, Q9NUQ2); Phosphatidate cytidylyltransferase 2 (CDS2, O95674); CDP-diacylglycerol--glycerol-3-phosphate 3-phosphatidyltransferase, mitochondrial (PGS1, Q32NB8); Phosphatidylglycerophosphatase and protein-tyrosine phosphatase 1 (PTPMT1, Q8WUK0); Cardiolipin synthase (CRLS1, Q9UJA2); Glycerol-3-phosphate acyltransferase

Genes in the diagram
GPAM

Metabolites
CDP-DG(i-17:0/i-17:0); Coenzyme A; Cytidine monophosphate; Cytidine triphosphate; Dihydroxyacetone phosphate; Glycerol 3-phosphate; Hydrogen Ion; NAD; NADH; PG(16:0/16:0); Phosphate; Pyrophosphate; Undecanoyl-CoA; Water

Reactions among these elements
1. Dihydroxyacetone phosphate + NADH => Glycerol 3-phosphate + NAD; catalyst: Glycerol-3-phosphate dehydrogenase [NAD(+)], cytoplasmic (GPD1)

References
PMID 16678169, PMID 21173190, PMID 22409430, PMID 18238778, PMID 16460752